Pathway: Inositol phosphate metabolism - Streptomyces sp. HP-A2021
KEGG pathway sthp00562
Organism: Streptomyces sp. HP-A2021 (Prokaryotes > Bacteria > Actinomycetota > Streptomyces)
Derived from the reference map by orthology, which does not show that the pathway is active here.
Only part of this genome's gene assignments is listed here.
Class: Metabolism > Carbohydrate metabolism

## Reactions
  2-Deoxy-5-keto-D-gluconic acid => 2-Deoxy-5-keto-D-gluconic acid 6-phosphate. 2-Deoxy-5-keto-D-gluconic acid + ATP <=> 2-Deoxy-5-keto-D-gluconic acid 6-phosphate + ADP (R05661, EC 2.7.1.92). Catalysed by 5-dehydro-2-deoxygluconokinase: iolC (MQE23_06770), iolC (MQE23_28690).
  3-Oxopropanoate => Acetyl-CoA. 3-Oxopropanoate + CoA + NAD+ <=> Acetyl-CoA + CO2 + NADH + H+ (R00705, EC 1.2.1.18, 1.2.1.27). Catalysed by malonate-semialdehyde dehydrogenase (acetylating) / methylmalonate-semialdehyde dehydrogenase: mmsA (MQE23_28710).
  3-Oxopropanoate => Acetyl-CoA. 3-Oxopropanoate + CoA + NADP+ <=> Acetyl-CoA + CO2 + NADPH + H+ (R00706, EC 1.2.1.18). Catalysed by malonate-semialdehyde dehydrogenase (acetylating) / methylmalonate-semialdehyde dehydrogenase: mmsA.
  Glycerone phosphate => D-Glyceraldehyde 3-phosphate. D-Glyceraldehyde 3-phosphate <=> Glycerone phosphate (R01015, EC 5.3.1.1). Catalysed by triosephosphate isomerase (TIM): tpiA (MQE23_33535).
  1D-myo-Inositol 3-phosphate => 1-Phosphatidyl-1D-myo-inositol 3-phosphate. 1D-myo-Inositol 3-phosphate + CDP-diacylglycerol <=> 1-Phosphatidyl-1D-myo-inositol 3-phosphate + CMP (R13328, EC 2.7.8.-). Catalysed by phosphatidylinositol phosphate synthase: MQE23_36025.
